SRR9274689.asm1 (Gibbons-Lab/2021_microbiome_course_data): Amino acids and related molecules
Organism: an organism or community that the file does not name
18 reactions and 13 genes.
The model file names no subsystems; reactions are grouped by the subsystem or pathway that their identifiers have in BiGG, VMH, KEGG or MetaCyc, so a group may be only a fragment of its pathway.

1. Tetrahydrodipicolinate acetyltransferase, EC 2.3.1.-, 2.3.1.89
   Acetyl-CoA + H2O + 2,3,4,5-Tetrahydrodipicolinate ⇌ N Acetyl L 2 amino 6 oxopimelate + CoA  (cytosol)
   Genes: k141_58_37
   Rhea 13085, 13086; KEGG R04364; MetaNetX MNXR95864

2. Acetyl L L diaminopimelate aminotransferase
   N Acetyl L 2 amino 6 oxopimelate + L-Glutamate → N6 Acetyl LL 2 6 diaminopimelate + 2-Oxoglutarate  (cytosol)
   Genes: k141_73_25
   MetaNetX MNXR95903

3. N6 acetyl LL 2 6 diaminoheptanedioate amidohydrolase
   N6 Acetyl LL 2 6 diaminopimelate + H2O ⇌ LL-2,6-Diaminoheptanedioate + Acetate  (cytosol)
   MetaNetX MNXR95477

4. Histidinol phosphate transaminase, EC 2.6.1.9
   L-Glutamate + 3-(Imidazol-4-yl)-2-oxopropyl phosphate ⇌ 2-Oxoglutarate + L-Histidinol phosphate  (cytosol)
   Genes: k141_189_4
   Rhea 23744, 23745; KEGG R03243; MetaNetX MNXR95852

5. Dihydroxy acid dehydratase  2 3 dihydroxy 3 methylpentanoate
   (R)-2,3-Dihydroxy-3-methylpentanoate → R 2 Oxo 3 methylpentanoate + H2O  (cytosol)
   Genes: k141_170_17
   MetaNetX MNXR97360

6. Isoleucine dehydrogenase, EC 1.4.1.20, 1.4.1.9
   H2O + L-Isoleucine + NAD+ ⇌ R 2 Oxo 3 methylpentanoate + H+ + NADH + Ammonium  (cytosol)
   MetaNetX MNXR100816

7. Imidazole glycerol 3 phosphate synthase, EC 2.4.2.-, 4.1.3.-
   L-Glutamine + 5-[(5-phospho-1-deoxyribulos-1-ylamino)methylideneamino]-1-(5-phosphoribosyl)imidazole-4-carboxamide → 5-Amino-1-(5-Phospho-D-ribosyl)imidazole-4-carboxamide + D-erythro-1-(Imidazol-4-yl)glycerol 3-phosphate + L-Glutamate + H+  (cytosol)
   Genes: k141_272_6 or (k141_272_4 and k141_272_6)
   Rhea 24793, 24794; KEGG R04558; MetaNetX MNXR100811

8. Imidazoleglycerol phosphate dehydratase, EC 4.2.1.19
   D-erythro-1-(Imidazol-4-yl)glycerol 3-phosphate → H2O + 3-(Imidazol-4-yl)-2-oxopropyl phosphate  (cytosol)
   Genes: k141_189_3
   Rhea 11040, 11041; KEGG R03457; MetaNetX MNXR100813

9. Imidazolonepropionase, EC 3.5.2.7
   4-Imidazolone-5-propanoate + H2O → N-Formimidoyl-L-glutamate  (cytosol)
   Genes: k141_113_15
   Rhea 23660, 23661; KEGG R02288; MetaNetX MNXR100896

10. L methionine S oxide reductase  trdrd, EC 1.8.4.13, 1.8.4.14
   L Methionine S oxide + Reduced thioredoxin → H2O + L-Methionine + Oxidized thioredoxin  (cytosol)
   Genes: k141_61_1
   KEGG R02025; MetaNetX MNXR101484

11. L methionine R oxide  H2O2
   Hydrogen peroxide + L-Methionine → H2O + L methionine R oxide  (cytosol)
   Genes: k141_61_1
   MetaNetX MNXR101486

12. L methionine R oxide reductase  trdrd
   L methionine R oxide + Reduced thioredoxin → H2O + L-Methionine + Oxidized thioredoxin  (cytosol)
   Genes: k141_61_1
   MetaNetX MNXR101485

13. Phosphoribosyl AMP cyclohydrolase, EC 3.5.4.19
   H2O + 1-(5-Phosphoribosyl)-AMP → 1-(5-Phosphoribosyl)-5-[(5-phosphoribosylamino)methylideneamino]imidazole-4-carboxamide  (cytosol)
   Genes: k141_272_7
   Rhea 20049, 20050; KEGG R04037; MetaNetX MNXR103154

14. 5 deoxyribos 5 ylhomocysteinase, EC 4.4.1.21
   H2O + S-Ribosyl-L-homocysteine → L-Homocysteine + D-Ribose  (cytosol)
   MetaNetX MNXR104027

15. Sulfinoalanine decarboxylase, EC 4.1.1.15, 4.1.1.29
   L-Cysteate + H+ → CO2 + Taurine  (cytosol)
   Rhea 25221, 25222; KEGG R01682; MetaNetX MNXR101032

16. O succinylhomoserine lyase  methanethiol, EC 4.2.99.9
   Methanethiol + O-Succinyl-L-homoserine → H+ + L-Methionine + Succinate  (cytosol)
   Genes: k141_17_14
   MetaNetX MNXR104383

17. Tryptophanase  L cysteine, EC 4.4.1.1, 4.4.1.28, 4.4.1.8
   L-Cysteine + H2O → Hydrogen sulfide + Ammonium + Pyruvate  (cytosol)
   Genes: k141_40_6
   Rhea 24931, 24932; KEGG R00782; MetaNetX MNXR96994

18. 2 keto 4 methylthiobutyrate transamination
   2-keto-4-methylthiobutyrate + L-Aspartate → L-Methionine + Oxaloacetate  (cytosol)
   Genes: k141_91_45
   MetaNetX MNXR105129

Genes: k141_58_37, k141_73_25, k141_170_17, k141_189_4, k141_272_6, k141_272_4, k141_189_3, k141_113_15, k141_61_1, k141_272_7, k141_17_14, k141_40_6, k141_91_45